Glycine, serine and threonine metabolism in Pseudomonas aeruginosa PAO1
Subsystem of Pseudomonas aeruginosa PAO1 (ModelSEED/ProjectNotebooks), a genome-scale metabolic model of Pseudomonas aeruginosa PAO1. It holds 26 reactions and 43 genes.
The model file names no subsystems; reactions are grouped by the subsystem or pathway that their identifiers have in BiGG, VMH, KEGG or MetaCyc, so a group may be only a fragment of its pathway.

reaction | equation | compartment | EC | gene rule | PMID
rxn01867: p-cumic alcohol:NAD+ oxidoreductase | NAD + H2O + Betaine aldehyde <-> BET + NADH + 2 H+ | cytosol | 1.2.1.8 | peg_5370 | -
rxn01868: p-Cumic alcohol:NADP+ oxidoreductase | NADP + H2O + Betaine aldehyde <-> BET + 2 H+ + NADPH | cytosol | 1.2.1.8 | peg_5370 | -
rxn01011: D-Glycerate:NADP+ 2-oxidoreductase | NAD + Glycerate <-> Hydroxypyruvate + NADH + H+ | cytosol | 1.1.1.26, 1.1.1.29, 1.1.1.81 | peg_3895 | -
rxn01013: D-Glycerate:NADP+ 2-oxidoreductase | NADP + Glycerate <-> Hydroxypyruvate + H+ + NADPH | cytosol | 1.1.1.79, 1.1.1.81 | peg_3895 | -
rxn00166: D-serine ammonia-lyase | D-Serine -> NH3 + Pyruvate | cytosol | 4.3.1.18 | peg_3357 | -
rxn00433: Sarcosine:oxygen oxidoreductase (demethylating) | H2O + Sarcosine + O2 -> Formaldehyde + H2O2 + Glycine | cytosol | 1.5.3.1 | peg_5413 or peg_5415 or peg_1489 or peg_5416 | -
rxn00541: L-Threonine acetaldehyde-lyase | L-Threonine <-> Acetaldehyde + Glycine | cytosol | 4.1.2.5 | peg_903 or peg_5410 | -
rxn06377: glycine:lipoylprotein oxidoreductase (decarboxylating and | Lipoylprotein + H+ + Glycine -> S-Aminomethyldihydrolipoylprotein + CO2 | cytosol | 1.4.4.2 | peg_2445 or peg_5210 | -
rxn06600: S-aminomethyldihydrolipoylprotein:(6S)-tetrahydrofolate | Tetrahydrofolate + S-Aminomethyldihydrolipoylprotein -> NH3 + Dihydrolipolprotein + 5-10-Methylenetetrahydrofolate | cytosol | 2.1.2.10 | peg_5211 or peg_2442 or peg_5212 or peg_2446 | -
rxn00692: 5,10-Methylenetetrahydrofolate:glycine hydroxymethyltransferase | H2O + Glycine + 5-10-Methylenetetrahydrofolate <-> L-Serine + Tetrahydrofolate | cytosol | 2.1.2.1 | peg_5412 or peg_2444 or peg_4602 | -
rxn00165: L-serine ammonia-lyase | L-Serine -> NH3 + Pyruvate | cytosol | 4.2.1.13, 4.3.1.17, 4.3.1.19 | peg_5376 or peg_2443 | -
rxn01964: L-Serine hydro-lyase (adding indoleglycerol-phosphate) | L-Serine + Indoleglycerol phosphate <-> L-Tryptophan + H2O + Glyceraldehyde3-phosphate | cytosol | 4.2.1.20 | peg_36 and peg_35 | -
rxn06493: dihydrolipoylprotein:NAD+ oxidoreductase | NAD + Dihydrolipolprotein <-> Lipoylprotein + NADH + H+ | cytosol | 1.8.1.4 | peg_2445 or peg_5211 or peg_5210 or peg_4826 or peg_2446 | -
rxn00269: Aminoacetic acid:oxygen oxidoreductase (deaminating) | H2O + Glycine + O2 -> NH3 + H2O2 + Glyoxalate | cytosol | 1.4.3.19, 1.4.3.2, 1.4.3.3 | peg_4548 | -
rxn00420: L-O-Phosphoserine phosphohydrolase | H2O + phosphoserine -> L-Serine + H+ + Phosphate | cytosol | 3.1.3.3 | peg_1144 or peg_3255 or peg_5289 or peg_336 or peg_4957 | -
rxn01300: ATP:L-homoserine O-phosphotransferase | ATP + L-Homoserine <-> ADP + O-Phospho-L-homoserine | cytosol | 2.7.1.39 | peg_5492 | -
rxn01069: O-Phospho-L-homoserine phospho-lyase (adding water) | H2O + O-Phospho-L-homoserine -> H+ + L-Threonine + Phosphate | cytosol | 4.2.3.1, 4.2.99.2 | peg_3734 | -
rxn00737: L-threonine ammonia-lyase | L-Threonine -> NH3 + 2-Oxobutyrate | cytosol | 4.3.1.19 | peg_332 or peg_1327 | -
rxn01301: L-Homoserine:NAD+ oxidoreductase | NAD + L-Homoserine <-> L-Aspartate4-semialdehyde + NADH + H+ | cytosol | 1.1.1.3 | peg_3735 | -
rxn01302: L-Homoserine:NADP+ oxidoreductase | NADP + L-Homoserine <-> L-Aspartate4-semialdehyde + H+ + NADPH | cytosol | 1.1.1.3 | peg_3735 | -
rxn02914: 3-Phosphoserine:2-oxoglutarate aminotransferase | 2-Oxoglutarate + phosphoserine <-> L-Glutamate + 3-Phosphonooxypyruvate | cytosol | 2.6.1.52 | peg_3167 | -
rxn01101: 3-Phospho-D-glycerate:NAD+ 2-oxidoreductase | NAD + 3-Phosphoglycerate <-> NADH + H+ + 3-Phosphonooxypyruvate | cytosol | 1.1.1.95 | peg_1297 or peg_317 | -
rxn00337: ATP:L-aspartate 4-phosphotransferase | ATP + L-Aspartate + H+ <-> ADP + 4-Phospho-L-aspartate | cytosol | 2.7.2.4 | peg_905 | -
rxn01643: L-Aspartate-4-semialdehyde:NADP+ oxidoreductase (phosphorylating) | NADPH + 4-Phospho-L-aspartate -> NADP + L-Aspartate4-semialdehyde + Phosphate | cytosol | 1.2.1.11 | peg_3116 and peg_3117 | -
rxn00742: L-Cystathionine Lysteine-lyase (deaminating) | H2O + Cystathionine -> NH3 + L-Cysteine + 2-Oxobutyrate | cytosol | 4.4.1.1 | peg_401 | -
rxn01102: ATP:(R)-glycerate 3-phosphotransferase | ATP + Glycerate <-> ADP + 3-Phosphoglycerate | cytosol | 2.7.1.31 | peg_1053 or peg_1500 | -